One subsystem of AGORA2 Klebsiella pneumoniae subsp pneumoniae KPNIH6, a genome-scale metabolic model of Klebsiella pneumoniae subsp pneumoniae KPNIH6, version 2.01: 16 reactions and 23 genes.
Reactions are grouped by the subsystem they have in other AGORA2 strains.

1. 3,4-Dihydroxy-2-butanone-4-phosphate synthase, EC 4.1.99.12
   D-ribulose 5-phosphate(2-) => 3,4-dihydroxy-2-butanone 4-phosphate + Formate + H+  (cytoplasm)
   Genes: 1087445.3."3810_6.peg or 1087445.3.391_6".peg
   MetaNetX MNXR26412

2. riboflavin synthase, EC 2.5.1.9
   4-(1-D-Ribitylamino)-5-aminouracil + 3,4-dihydroxy-2-butanone 4-phosphate => 6,7-Dimethyl-8-(1-D-ribityl)lumazine + 2 H2O + phosphate  (cytoplasm)
   Genes: 1087445.3.1058_8.peg
   MetaNetX MNXR82301

3. riboflavin synthase, EC 2.5.1.9
   2 6,7-Dimethyl-8-(1-D-ribityl)lumazine => 4-(1-D-Ribitylamino)-5-aminouracil + Riboflavin  (cytoplasm)
   Genes: 1087445.3.4061_10.peg
   MetaNetX MNXR84099

4. CTP:riboflavin 5-phosphotransferase
   CTP + Riboflavin <=> CDP + FMN + H+  (cytoplasm)
   Genes: WP_002917950.1

5. Acid Phosphatase (FMN), EC 3.1.3.2
   FMN + H2O => phosphate + Riboflavin  (cytoplasm)
   Genes: WP_004151530.1 or WP_002895889.1
   MetaNetX MNXR68280

6. Riboflavin Kinase, EC 2.7.1.26
   ATP + Riboflavin => ADP + FMN + H+  (cytoplasm)
   Genes: 1087445.3.1259_17_19.peg
   KEGG R00549; MetaNetX MNXR103429

7. FMN Adenylyltransferase, EC 2.7.7.2
   ATP + FMN + H+ => FAD + Diphosphate  (cytoplasm)
   Genes: 1087445.3.1259_17_19.peg
   Rhea 17240; KEGG R00161; MetaNetX MNXR95501

8. FMN reductase, EC 1.5.1.29
   FMN + H+ + NADH => Reduced FMN + NAD+  (cytoplasm)
   Genes: KPNIH6_RS26675 or WP_002898812.1
   MetaNetX MNXR69003

9. diaminohydroxyphosphoribosylaminopryrimidine deaminase (25drapp), EC 3.5.4.26
   2,5-Diamino-6-(ribosylamino)-4-(3H)-pyrimidinone 5-phosphate + H2O + H+ => 5-Amino-6-(5-phosphoribosylamino)uracil + Ammonium  (cytoplasm)
   Genes: 1087445.3.1059_2_5.peg

10. 5-amino-6-(5-phosphoribosylamino)uracil reductase, EC 1.1.1.193
   5-Amino-6-(5-phosphoribosylamino)uracil + H+ + NADPH => 5-Amino-6-(5-phosphoribitylamino)uracil + NADP+  (cytoplasm)
   Genes: 1087445.3.1059_2_5.peg
   MetaNetX MNXR745

11. pyrimidine phosphatase, EC 3.1.3.-
   5-Amino-6-(5-phosphoribitylamino)uracil + H2O => 4-(1-D-Ribitylamino)-5-aminouracil + phosphate  (cytoplasm)
   Genes: WP_002911505.1
   MetaNetX MNXR4352

12. Ferroxidase, EC 1.16.3.1
   4 Fe2+ + 4 H+ + O2 => 4 Fe3+ + 2 H2O  (cytoplasm)
   Genes: KPNIH6_RS12160
   MetaNetX MNXR2250

13. GTP cyclohydrolase II, EC 3.5.4.25
   GTP + 3 H2O => 2,5-Diamino-6-hydroxy-4-(5-phosphoribosylamino)-pyrimidine + Formate + 2 H+ + Diphosphate  (cytoplasm)
   Genes: 1087445.3.3810_6.peg
   MetaNetX MNXR2835

14. diaminohydroxyphosphoribosylaminopyrimidine deaminase, EC 3.5.4.26
   2,5-Diamino-6-hydroxy-4-(5-phosphoribosylamino)-pyrimidine + H2O + H+ => 5-Amino-6-(5-phosphoribosylamino)uracil + Ammonium  (cytoplasm)
   Genes: (KPNIH6_RS22450 and (KPNIH6_RS22450 or WP_004152032.1)) or KPNIH6_RS09575 or WP_002905525.1
   MetaNetX MNXR82287

15. GTP diphosphokinase, EC 2.7.6.5
   ATP + GTP => AMP + Guanosine 3-diphosphate 5-triphosphate + H+  (cytoplasm)
   Genes: KPNIH6_RS15005 or KPNIH6_RS16360
   MetaNetX MNXR69192

16. 5-Nucleotidase (dTMP), EC 3.1.3.35, 3.1.3.5, 3.1.3.89
   H2O + NMN => phosphate + N-Ribosylnicotinamide  (cytoplasm)
   Genes: KPNIH6_RS22925 or KPNIH6_RS10230 or KPNIH6_RS13865
   MetaNetX MNXR15016

Subsystem: Vitamin B2 metabolism